One subsystem of AGORA2 Streptococcus agalactiae GB00083, a genome-scale metabolic model of Streptococcus agalactiae GB00083, version 2.01: 471 reactions and 134 genes (part 2 of 3).

161. beta-glucuronidase reaction product export Di-N-Desethylamiodarone (DDEA)
   Di-N-Desethylamiodarone (DDEA) [cytosol] => Di-N-Desethylamiodarone (DDEA) [extracellular space]

162. transport of D-Glucuronate Desmethylastemozole Glucuronide
   Desmethylastemozole Glucuronide [extracellular space] => Desmethylastemozole Glucuronide [cytosol]
   Genes: 1154898.3.2015_58.peg

163. beta-glucuronidase reaction product export Desmethylastemizole
   Desmethylastemizole [cytosol] => Desmethylastemizole [extracellular space]

164. Gemcitabine (2,2-difluorodeoxycytidine) Purine nucleoside ABC transporter
   ATP [cytosol] + Gemcitabine [extracellular space] + H2O [cytosol] => ADP [cytosol] + Gemcitabine [cytosol] + H+ [cytosol] + phosphate [cytosol]
   Genes: 1154898.3.1784_25.peg or 1154898.3.1786_23.peg or 1154898.3.1787_22.peg or 1154898.3.1793_23.peg

165. 2,2-Difluorodeoxyuridine export
   2,2-Difluorodeoxyuridine [cytosol] => 2,2-Difluorodeoxyuridine [extracellular space]
   Genes: 1154898.3.1784_25.peg or 1154898.3.1786_23.peg or 1154898.3.1787_22.peg or 1154898.3.1793_23.peg

166. transport of D-Glucuronate Digoxin 16-Glucuronide
   Digoxin 16-Glucuronide [extracellular space] => Digoxin 16-Glucuronide [cytosol]
   Genes: 1154898.3.2015_58.peg

167. beta-glucuronidase reaction product export Digoxin
   Digoxin [cytosol] => Digoxin [extracellular space]

168. transport of D-Glucuronate Deleobuvir Glucuronide
   Deleobuvir Glucuronide [extracellular space] => Deleobuvir Glucuronide [cytosol]
   Genes: 1154898.3.2015_58.peg

169. beta-glucuronidase reaction product export Deleobuvir
   Deleobuvir [cytosol] => Deleobuvir [extracellular space]

170. beta-glucuronidase reaction product export 5-O-Desmethyl Donepezil
   5-O-Desmethyl Donepezil [cytosol] => 5-O-Desmethyl Donepezil [extracellular space]

171. beta-glucuronidase reaction product export 6-O-Desmethyldonepezil
   6-O-Desmethyldonepezil [cytosol] => 6-O-Desmethyldonepezil [extracellular space]

172. transport of D-Glucuronate Donepezil Metabolite M11
   Donepezil Metabolite M11 [extracellular space] => Donepezil Metabolite M11 [cytosol]
   Genes: 1154898.3.2015_58.peg

173. transport of D-Glucuronate Donepezil Metabolite M12
   Donepezil Metabolite M12 [extracellular space] => Donepezil Metabolite M12 [cytosol]
   Genes: 1154898.3.2015_58.peg

174. transport of D-Glucuronate Donepezil Metabolite M13
   Donepezil Metabolite M13 [extracellular space] => Donepezil Metabolite M13 [cytosol]
   Genes: 1154898.3.2015_58.peg

175. transport of D-Glucuronate Donepezil Metabolite M14
   Donepezil Metabolite M14 [extracellular space] => Donepezil Metabolite M14 [cytosol]
   Genes: 1154898.3.2015_58.peg

176. beta-glucuronidase reaction product export Donepezil Metabolite M9
   Donepezil Metabolite M9 [cytosol] => Donepezil Metabolite M9 [extracellular space]

177. transport of D-Glucuronate Etravarine Dihydroxylated Glucuronide
   Etravarine Dihydroxylated Glucuronide [extracellular space] => Etravarine Dihydroxylated Glucuronide [cytosol]
   Genes: 1154898.3.2015_58.peg

178. beta-glucuronidase reaction product export Etravarine Dihydroxylated (M4  M5  M6)
   Etravarine Dihydroxylated (M4, M5, M6) [cytosol] => Etravarine Dihydroxylated (M4, M5, M6) [extracellular space]

179. transport of D-Glucuronate Dihydroxyvoriconazole Glucuronide
   Dihydroxyvoriconazole Glucuronide [extracellular space] => Dihydroxyvoriconazole Glucuronide [cytosol]
   Genes: 1154898.3.2015_58.peg

180. beta-glucuronidase reaction product export Dihydroxyvoriconazole
   Dihydroxyvoriconazole [cytosol] => Dihydroxyvoriconazole [extracellular space]

181. Deoxyribose transport via ABC system
   ATP [cytosol] + 2-deoxy-D-ribose [extracellular space] + H2O [cytosol] => ADP [cytosol] + 2-deoxy-D-ribose [cytosol] + H+ [cytosol] + phosphate [cytosol]
   Genes: SAG0307_RS113990 and SAG0307_RS113980 and SAG0307_RS113975 and SAG0307_RS113985

182. transport of D-Glucuronate Dextrorphan O-Glucuronide
   Dextrorphan O-Glucuronide [extracellular space] => Dextrorphan O-Glucuronide [cytosol]
   Genes: 1154898.3.2015_58.peg

183. beta-glucuronidase reaction product export Dextrorphan
   Dextrorphan [cytosol] => Dextrorphan [extracellular space]

184. D-Lactate Transport via Proton Symport
   H+ [extracellular space] + D-lactate [extracellular space] <=> H+ [cytosol] + D-lactate [cytosol]

185. transport of D-Glucuronate Efavirenz Glucuronide
   Efavirenz Glucuronide [extracellular space] => Efavirenz Glucuronide [cytosol]
   Genes: 1154898.3.2015_58.peg

186. beta-glucuronidase reaction product export Efavirenz
   Efavirenz [cytosol] => Efavirenz [extracellular space]

187. transport of D-Glucuronate Eltrombopag Glucuronide (M2)
   Eltrombopag Glucuronide (M2) [extracellular space] => Eltrombopag Glucuronide (M2) [cytosol]
   Genes: 1154898.3.2015_58.peg

188. transport of D-Glucuronate Eltrombopag M3 (Glucuronide Conjugate)
   Eltrombopag M3 (Glucuronide Conjugate) [extracellular space] => Eltrombopag M3 (Glucuronide Conjugate) [cytosol]
   Genes: 1154898.3.2015_58.peg

189. transport of D-Glucuronate Eltrombopag M4 (Glucuronide Conjugate)
   Eltrombopag M4 (Glucuronide Conjugate) [extracellular space] => Eltrombopag M4 (Glucuronide Conjugate) [cytosol]
   Genes: 1154898.3.2015_58.peg

190. beta-glucuronidase reaction product export Eltrombopag
   Eltrombopag [cytosol] => Eltrombopag [extracellular space]

191. beta-glucuronidase reaction product export estradiol
   Estradiol c [cytosol] => Estradiol c [extracellular space]

192. Transport of estradiol-17-glucuronide
   17beta-estradiol 3-glucosiduronic acid [extracellular space] => 17beta-estradiol 3-glucosiduronic acid [cytosol]
   Genes: 1154898.3.2015_58.peg

193. beta-glucuronidase reaction product export estriol
   Estriol c [cytosol] => Estriol c [extracellular space]

194. beta-glucuronidase reaction product export estrone
   Estrone cytosol [cytosol] => Estrone cytosol [extracellular space]

195. Transport of Estrone-3-glucuronide
   estrone 3-glucosiduronic acid [extracellular space] => estrone 3-glucosiduronic acid [cytosol]
   Genes: 1154898.3.2015_58.peg

196. ethanol reversible transport via proton symport
   Ethanol [extracellular space] + H+ [extracellular space] <=> Ethanol [cytosol] + H+ [cytosol]

197. transport of D-Glucuronate Ezetimibe Glucuronide
   Ezetimibe Glucuronide [extracellular space] => Ezetimibe Glucuronide [cytosol]
   Genes: 1154898.3.2015_58.peg

198. beta-glucuronidase reaction product export Ezetimibe
   Ezetimibe [cytosol] => Ezetimibe [extracellular space]

199. iron (II) transport via ABC system
   ATP [cytosol] + Fe2+ [extracellular space] + H2O [cytosol] => ADP [cytosol] + Fe2+ [cytosol] + H+ [cytosol] + phosphate [cytosol]

200. iron (III) transport via ABC system, EC 3.6.3.30
   ATP [cytosol] + Fe3+ [extracellular space] + H2O [cytosol] => ADP [cytosol] + Fe3+ [cytosol] + H+ [cytosol] + phosphate [cytosol]

201. Ferrichrome transport via ABC module
   ATP [cytosol] + Ferrichrome [extracellular space] + H2O [cytosol] => ADP [cytosol] + Ferrichrome [cytosol] + H+ [cytosol] + phosphate [cytosol]
   Genes: unknown genes and (SAG0307_RS112600 or SAG0307_RS120460) and unknown gene

202. iron (III) dicitrate transport via ABC system
   ATP [cytosol] + 2 Citrate [extracellular space] + Fe3+ [extracellular space] + H2O [cytosol] => ADP [cytosol] + 2 Citrate [cytosol] + Fe3+ [cytosol] + H+ [cytosol] + phosphate [cytosol]
   Genes: SAG0307_RS112605

203. Folate Transport by ABCa11
   ATP [cytosol] + Folate [cytosol] + H2O [cytosol] => ADP [cytosol] + Folate [extracellular space] + H+ [cytosol] + phosphate [cytosol]
   Genes: 1154898.3.874_27.peg

204. formate transport via diffusion
   Formate [extracellular space] <=> Formate [cytosol]

205. D-fructose transport via PEP:Pyr PTS
   D-Fructose [extracellular space] + Phosphoenolpyruvate [cytosol] => D-Fructose 1-phosphate [cytosol] + Pyruvate [cytosol]
   Genes: SAG0307_RS111845 and SAG0307_RS120205 and SAG0307_RS120205 and unknown gene and (SAG0307_RS120205 or SAG0307_RS118030)

206. transport of D-Glucuronate fluvstatin-glucuronide
   fluvstatin-glucuronide [extracellular space] => fluvstatin-glucuronide [cytosol]
   Genes: 1154898.3.2015_58.peg

207. transport of D-Glucuronate des-isopropyl-dihydro-fluvastatin-tetranor-glucuronide
   des-isopropyl-dihydro-fluvastatin-tetranor-glucuronide [extracellular space] => des-isopropyl-dihydro-fluvastatin-tetranor-glucuronide [cytosol]
   Genes: 1154898.3.2015_58.peg

208. beta-glucuronidase reaction product export des-isopropyl-dihydro-fluvastatin-tetranor
   des-isopropyl-dihydro-fluvastatin-tetranor [cytosol] => des-isopropyl-dihydro-fluvastatin-tetranor [extracellular space]

209. beta-glucuronidase reaction product export fluvastatin
   fluvastatin [cytosol] => fluvastatin [extracellular space]

210. Galactitol transport via PEP:Pyr PTS
   galactitol [extracellular space] + Phosphoenolpyruvate [cytosol] => Galactitol 1-phosphate [cytosol] + Pyruvate [cytosol]
   Genes: SAG0307_RS111845 and (SAG0307_RS117945 or SAG0307_RS118360 or SAG0307_RS117960) and SAG0307_RS117950 and (SAG0307_RS117965 or SAG0307_RS117940) and unknown gene

211. D-galactose transport via ABC system, EC 3.6.3.17
   ATP [cytosol] + D-Galactose [extracellular space] + H2O [cytosol] => ADP [cytosol] + D-Galactose [cytosol] + H+ [cytosol] + phosphate [cytosol]

212. D-glucosamine transport via PEP:Pyr PTS
   D-Glucosamine [extracellular space] + Phosphoenolpyruvate [cytosol] => D-Glucosamine 6-phosphate [cytosol] + Pyruvate [cytosol]
   Genes: SAG0307_RS111845 and unknown gene

213. gbbtn[c] ABC transport
   ATP [cytosol] + gamma-butyrobetaine [extracellular space] + H2O [cytosol] => ADP [cytosol] + gamma-butyrobetaine [cytosol] + H+ [cytosol] + phosphate [cytosol]
   Genes: SAG0307_RS118320 and SAG0307_RS118325 and SAG0307_RS118320

214. transport of D-Glucuronate glucuronide-conjugate of 3-methoxy-acetaminophen
   glucuronide-conjugate of 3-methoxy-acetaminophen [extracellular space] => glucuronide-conjugate of 3-methoxy-acetaminophen [cytosol]
   Genes: 1154898.3.2015_58.peg

215. glucuronate transport in via proton symport
   D-glucuronate [extracellular space] + H+ [extracellular space] <=> D-glucuronate [cytosol] + H+ [cytosol]

216. D-glucose transport via ABC system, EC 3.6.3.17
   ATP [cytosol] + D-glucose [extracellular space] + H2O [cytosol] => ADP [cytosol] + D-glucose [cytosol] + H+ [cytosol] + phosphate [cytosol]
   Genes: (SAG0307_RS117920 and unknown genes or SAG0307_RS118740

217. D-glucose transport via PEP:Pyr PTS
   D-glucose [extracellular space] + Phosphoenolpyruvate [cytosol] => D-Glucose 6-phosphate [cytosol] + Pyruvate [cytosol]
   Genes: (SAG0307_RS111845 and unknown genes or (SAG0307_RS118905 and SAG0307_RS118905)

218. L-glutamine transport via ABC system, EC 3.6.3.21
   ATP [cytosol] + L-glutamine [extracellular space] + H2O [cytosol] => ADP [cytosol] + L-glutamine [cytosol] + H+ [cytosol] + phosphate [cytosol]
   Genes: 1154898.3.39_24.peg

219. transport of D-Glucuronate Galantamine Glucuronide
   Galantamine Glucuronide [extracellular space] => Galantamine Glucuronide [cytosol]
   Genes: 1154898.3.2015_58.peg

220. beta-glucuronidase reaction product export Galantamine
   Galantamine [cytosol] => Galantamine [extracellular space]

221. L-glutamate transport via proton symport, reversible
   L-glutamate [extracellular space] + H+ [extracellular space] <=> L-glutamate [cytosol] + H+ [cytosol]

222. Glycyl-L-asparagine transport via ABC system
   ATP [cytosol] + Glycyl-L-asparagine [extracellular space] + H2O [cytosol] => ADP [cytosol] + Glycyl-L-asparagine [cytosol] + H+ [cytosol] + phosphate [cytosol]
   Genes: SAG0307_RS114155 or (SAG0307_RS116445 or SAG0307_RS114145) or (SAG0307_RS114150 or SAG0307_RS116450) or (SAG0307_RS114135 or SAG0307_RS112455)

223. Glycyl-L-aspartate transport via ABC system
   ATP [cytosol] + Glycyl-L-aspartate [extracellular space] + H2O [cytosol] => ADP [cytosol] + Glycyl-L-aspartate [cytosol] + H+ [cytosol] + phosphate [cytosol]
   Genes: SAG0307_RS114155 or (SAG0307_RS116445 or SAG0307_RS114145) or (SAG0307_RS114150 or SAG0307_RS116450) or (SAG0307_RS112455 or SAG0307_RS114135)

224. Glycine betaine transport via ABC system
   ATP [cytosol] + glycine betaine [extracellular space] + H2O [cytosol] => ADP [cytosol] + glycine betaine [cytosol] + H+ [cytosol] + phosphate [cytosol]
   Genes: (SAG0307_RS118320 and SAG0307_RS118325 and SAG0307_RS118320) or SAG0307_RS117090 or SAG0307_RS0110790 or SAG0307_RS118325

225. Glycine betaine transport via proton symport, reversible
   glycine betaine [extracellular space] + H+ [extracellular space] <=> glycine betaine [cytosol] + H+ [cytosol]
   Genes: SAG0307_RS113125 or SAG0307_RS113120

226. glycerol-3-phosphate transport in via proton symport
   Glycerol 3-phosphate [extracellular space] + H+ [extracellular space] <=> Glycerol 3-phosphate [cytosol] + H+ [cytosol]
   Genes: SAG0307_RS120660 or WP_000914221.1

227. Gly-Cys ABC transporter
   ATP [cytosol] + Gly-Cys [extracellular space] + H2O [cytosol] => ADP [cytosol] + Gly-Cys [cytosol] + H+ [cytosol] + phosphate [cytosol]
   Genes: SAG0307_RS114155 or (SAG0307_RS116445 or SAG0307_RS114145) or (SAG0307_RS116450 or SAG0307_RS114150) or (SAG0307_RS114135 or SAG0307_RS112455)

228. Glycerol Transport via Channel
   Glycerol [cytosol] <=> Glycerol [extracellular space]
   Genes: SAG0307_RS115125 or SAG0307_RS115865 or QOR44_RS01580

229. Glycyl-L-glutamine transport via ABC system
   ATP [cytosol] + Glycyl-L-glutamine [extracellular space] + H2O [cytosol] => ADP [cytosol] + Glycyl-L-glutamine [cytosol] + H+ [cytosol] + phosphate [cytosol]
   Genes: SAG0307_RS114155 or (SAG0307_RS116445 or SAG0307_RS114145) or (SAG0307_RS114150 or SAG0307_RS116450) or (SAG0307_RS112455 or SAG0307_RS114135)

230. Glycyl-L-glutamate transport via ABC system
   ATP [cytosol] + Glycyl-L-glutamate [extracellular space] + H2O [cytosol] => ADP [cytosol] + Glycyl-L-glutamate [cytosol] + H+ [cytosol] + phosphate [cytosol]
   Genes: SAG0307_RS114155 or (SAG0307_RS116445 or SAG0307_RS114145) or (SAG0307_RS116450 or SAG0307_RS114150) or (SAG0307_RS114135 or SAG0307_RS112455)

231. Transport of Glycylleucine by the Apical Pept1 Amino Acid Transporters
   Glycylleucine [extracellular space] + H+ [extracellular space] => Glycylleucine [cytosol] + H+ [cytosol]
   Genes: SAG0307_RS114155 or (SAG0307_RS114145 or SAG0307_RS116445) or (SAG0307_RS114150 or SAG0307_RS116450) or (SAG0307_RS112455 or SAG0307_RS114135)

232. Glycyl-L-methionine transport via ABC system
   ATP [cytosol] + Glycyl-L-methionine [extracellular space] + H2O [cytosol] => ADP [cytosol] + Glycyl-L-methionine [cytosol] + H+ [cytosol] + phosphate [cytosol]
   Genes: SAG0307_RS114155 or (SAG0307_RS116445 or SAG0307_RS114145) or (SAG0307_RS114150 or SAG0307_RS116450) or (SAG0307_RS114135 or SAG0307_RS112455)

233. Glycyl-L-phenylalanine transport via ABC system
   ATP [cytosol] + Glycylphenylalanine [extracellular space] + H2O [cytosol] => ADP [cytosol] + Glycylphenylalanine [cytosol] + H+ [cytosol] + phosphate [cytosol]
   Genes: SAG0307_RS114155 or (SAG0307_RS114145 or SAG0307_RS116445) or (SAG0307_RS114150 or SAG0307_RS116450) or (SAG0307_RS114135 or SAG0307_RS112455)

234. Glycyl-L-proline transport via ABC system
   ATP [cytosol] + Glycylproline [extracellular space] + H2O [cytosol] => ADP [cytosol] + Glycylproline [cytosol] + H+ [cytosol] + phosphate [cytosol]
   Genes: SAG0307_RS114155 or (SAG0307_RS116445 or SAG0307_RS114145) or (SAG0307_RS116450 or SAG0307_RS114150) or (SAG0307_RS114135 or SAG0307_RS112455)

235. Glycyl-L-tyrosine transport via ABC system
   ATP [cytosol] + Glycyl-L-tyrosine [extracellular space] + H2O [cytosol] => ADP [cytosol] + Glycyl-L-tyrosine [cytosol] + H+ [cytosol] + phosphate [cytosol]
   Genes: SAG0307_RS114155 or (SAG0307_RS114145 or SAG0307_RS116445) or (SAG0307_RS114150 or SAG0307_RS116450) or (SAG0307_RS112455 or SAG0307_RS114135)

236. transport of D-Glucuronate Gemfibrozil 1-O-Beta-Glucuronide
   Gemfibrozil 1-O-Beta-Glucuronide [extracellular space] => Gemfibrozil 1-O-Beta-Glucuronide [cytosol]
   Genes: 1154898.3.2015_58.peg

237. transport of D-Glucuronate M3 Glucuronide
   M3 Glucuronide [extracellular space] => M3 Glucuronide [cytosol]
   Genes: 1154898.3.2015_58.peg

238. beta-glucuronidase reaction product export Gemfibrozil M3 (Benzoic Acid Metabolite)
   Gemfibrozil M3 (Benzoic Acid Metabolite) [cytosol] => Gemfibrozil M3 (Benzoic Acid Metabolite) [extracellular space]

239. transport of D-Glucuronate M2 Glucuronide
   M2 Glucuronide [extracellular space] => M2 Glucuronide [cytosol]
   Genes: 1154898.3.2015_58.peg

240. beta-glucuronidase reaction product export Gemfibrozil M2 (Benzyl Alcohol Metabolite)
   Gemfibrozil M2 (Benzyl Alcohol Metabolite) [cytosol] => Gemfibrozil M2 (Benzyl Alcohol Metabolite) [extracellular space]

241. transport of D-Glucuronate M1 Glucuronide
   M1 Glucuronide [extracellular space] => M1 Glucuronide [cytosol]
   Genes: 1154898.3.2015_58.peg

242. beta-glucuronidase reaction product export Gemfibrozil M1 (4-Ring Hydroxylated Metabolite)
   Gemfibrozil M1 (4-Ring Hydroxylated Metabolite) [cytosol] => Gemfibrozil M1 (4-Ring Hydroxylated Metabolite) [extracellular space]

243. beta-glucuronidase reaction product export Gemfibrozil
   Gemfibrozil [cytosol] => Gemfibrozil [extracellular space]

244. transport of D-Glucuronate glucuronide-thiomethyl-acetaminophen conjugate
   glucuronide-thiomethyl-acetaminophen conjugate [extracellular space] => glucuronide-thiomethyl-acetaminophen conjugate [cytosol]
   Genes: 1154898.3.2015_58.peg

245. H2O Transport via Diffusion
   H2O [extracellular space] <=> H2O [cytosol]

246. Heme transport via ABC system, EC 3.6.3.41
   ATP [cytosol] + H2O [cytosol] + Protoheme [extracellular space] => ADP [cytosol] + H+ [cytosol] + Protoheme [cytosol] + phosphate [cytosol]

247. Transport of L-Histidine by Y+ Transporter
   L-histidine [cytosol] <=> L-histidine [extracellular space]
   Genes: 1154898.3.934_16.peg

248. Hydroxymethylpyrimidine transport via ABC
   4-Amino-5-hydroxymethyl-2-methylpyrimidine [extracellular space] + ATP [cytosol] + H2O [cytosol] => 4-Amino-5-hydroxymethyl-2-methylpyrimidine [cytosol] + ADP [cytosol] + H+ [cytosol] + phosphate [cytosol]
   Genes: 1154898.3.1481.peg

249. transport of D-Glucuronate Hesperetin 3 7-Diglucuronide
   Hesperetin 3,7-Diglucuronide [extracellular space] => Hesperetin 3,7-Diglucuronide [cytosol]
   Genes: 1154898.3.2015_58.peg

250. transport of D-Glucuronate Hesperetin 3-O-Glucuronide 7-Sulfate
   Hesperetin 3-O-Glucuronide 7-Sulfate [extracellular space] => Hesperetin 3-O-Glucuronide 7-Sulfate [cytosol]
   Genes: 1154898.3.2015_58.peg

251. beta-glucuronidase reaction product export Hesperetin 3-O-Sulfate
   Hesperetin 3-O-Sulfate [cytosol] => Hesperetin 3-O-Sulfate [extracellular space]

252. transport of D-Glucuronate Hesperetin 7-O-Glucuronide 3-Sulfate
   Hesperetin 7-O-Glucuronide 3-Sulfate [extracellular space] => Hesperetin 7-O-Glucuronide 3-Sulfate [cytosol]
   Genes: 1154898.3.2015_58.peg

253. beta-glucuronidase reaction product export Hesperetin 7-O-Sulfate
   Hesperetin 7-O-Sulfate [cytosol] => Hesperetin 7-O-Sulfate [extracellular space]

254. beta-glucuronidase reaction product export Hesperetin
   Hesperetin [cytosol] => Hesperetin [extracellular space]

255. transport of D-Glucuronate ibuprofen acyl glucuronide
   ibuprofen acyl glucuronide [extracellular space] => ibuprofen acyl glucuronide [cytosol]
   Genes: 1154898.3.2015_58.peg

256. beta-glucuronidase reaction product export ibuprofen-S
   ibuprofen-S [cytosol] => ibuprofen-S [extracellular space]

257. L-isoleucine transport via ABC system
   ATP [cytosol] + H2O [cytosol] + L-isoleucine [extracellular space] => ADP [cytosol] + H+ [cytosol] + L-isoleucine [cytosol] + phosphate [cytosol]
   Genes: 1154898.3.1017_24.peg or 1154898.3.1018_25.peg or 1154898.3.1019_26.peg or 1154898.3.1020_23.peg or 1154898.3.1021_22.peg

258. L-isoleucine reversible transport via proton symport
   H+ [extracellular space] + L-isoleucine [extracellular space] <=> H+ [cytosol] + L-isoleucine [cytosol]
   Genes: SAG0307_RS115935 or SAG0307_RS116290

259. Transport of L-Isoleucine  via Sodium Symport
   L-isoleucine [extracellular space] + Sodium [extracellular space] => L-isoleucine [cytosol] + Sodium [cytosol]
   Genes: 1154898.3.1073_27.peg or 1154898.3.999_27.peg

260. transport of D-Glucuronate Indomethacin Glucuronide
   Indomethacin Glucuronide [extracellular space] => Indomethacin Glucuronide [cytosol]
   Genes: 1154898.3.2015_58.peg

261. beta-glucuronidase reaction product export Indomethacin
   Indomethacin [cytosol] => Indomethacin [extracellular space]

262. transport of D-Glucuronate Indanyl Glucuronide M1
   Indanyl Glucuronide M1 [extracellular space] => Indanyl Glucuronide M1 [cytosol]
   Genes: 1154898.3.2015_58.peg

263. beta-glucuronidase reaction product export Indinavir
   Indinavir [cytosol] => Indinavir [extracellular space]

264. transport of D-Glucuronate Isosorbide 5-Mononitrate 2-Beta-D-Glucuronide
   Isosorbide 5-Mononitrate 2-Beta-D-Glucuronide [extracellular space] => Isosorbide 5-Mononitrate 2-Beta-D-Glucuronide [cytosol]
   Genes: 1154898.3.2015_58.peg

265. beta-glucuronidase reaction product export Isosorbide 5-Mononitrate
   Isosorbide 5-Mononitrate [cytosol] => Isosorbide 5-Mononitrate [extracellular space]

266. transport of D-Glucuronate Ketoprofen Glucuronide
   Ketoprofen Glucuronide [extracellular space] => Ketoprofen Glucuronide [cytosol]
   Genes: 1154898.3.2015_58.peg

267. beta-glucuronidase reaction product export Ketoprofen (2-(3-Benzoylphenyl)Propionic Acid)
   Ketoprofen (2-(3-Benzoylphenyl)Propionic Acid) [cytosol] => Ketoprofen (2-(3-Benzoylphenyl)Propionic Acid) [extracellular space]

268. L-leucine transport via ABC system
   ATP [cytosol] + H2O [cytosol] + L-leucine [extracellular space] => ADP [cytosol] + H+ [cytosol] + L-leucine [cytosol] + phosphate [cytosol]
   Genes: 1154898.3.1017_24.peg or 1154898.3.1018_25.peg or 1154898.3.1019_26.peg or 1154898.3.1020_23.peg or 1154898.3.1021_22.peg

269. L-leucine reversible transport via proton symport
   H+ [extracellular space] + L-leucine [extracellular space] <=> H+ [cytosol] + L-leucine [cytosol]
   Genes: SAG0307_RS116290 or SAG0307_RS115935

270. Transport of L-Leucine via Sodium Symport
   L-leucine [extracellular space] + Sodium [extracellular space] => L-leucine [cytosol] + Sodium [cytosol]
   Genes: 1154898.3.1073_27.peg or 1154898.3.999_27.peg

271. beta-glucuronidase reaction product export Losartan-E3174/ losartan-M6
   Losartan-E3174/ losartan-M6 [cytosol] => Losartan-E3174/ losartan-M6 [extracellular space]

272. transport of D-Glucuronate Losartan-N1-glucuronide
   Losartan-N1-glucuronide [extracellular space] => Losartan-N1-glucuronide [cytosol]
   Genes: 1154898.3.2015_58.peg

273. transport of D-Glucuronate Losartan-M4 (glucuronide derivative)
   Losartan-M4 (glucuronide derivative) [extracellular space] => Losartan-M4 (glucuronide derivative) [cytosol]
   Genes: 1154898.3.2015_58.peg

274. transport of D-Glucuronate Losartan-N2-glucuronide / Losartan-M7
   Losartan-N2-glucuronide / Losartan-M7 [extracellular space] => Losartan-N2-glucuronide / Losartan-M7 [cytosol]
   Genes: 1154898.3.2015_58.peg

275. beta-glucuronidase reaction product export Losartan
   Losartan [cytosol] => Losartan [extracellular space]

276. L-lysine reversible transport via proton symport
   H+ [extracellular space] + L-lysine [extracellular space] <=> H+ [cytosol] + L-lysine [cytosol]
   Genes: 1154898.3.1449_25.peg

277. L-Lactate Reversible Transport via Proton Symport
   H+ [extracellular space] + L-lactate [extracellular space] <=> H+ [cytosol] + L-lactate [cytosol]

278. maltohexaose transport via ABC system
   ATP [cytosol] + H2O [cytosol] + Maltohexaose [extracellular space] => ADP [cytosol] + H+ [cytosol] + Maltohexaose [cytosol] + phosphate [cytosol]
   Genes: SAG0307_RS120685 or SAG0307_RS120690 or SAG0307_RS120680

279. Maltotriose transport via ABC system, EC 3.6.3
   ATP [cytosol] + H2O [cytosol] + maltotriose [extracellular space] => ADP [cytosol] + H+ [cytosol] + maltotriose [cytosol] + phosphate [cytosol]
   Genes: SAG0307_RS120680 and SAG0307_RS120690 and unknown gene and SAG0307_RS120685

280. maltose transport via ABC system, EC 3.6.3.19
   ATP [cytosol] + H2O [cytosol] + Maltose [extracellular space] => ADP [cytosol] + H+ [cytosol] + Maltose [cytosol] + phosphate [cytosol]
   Genes: (SAG0307_RS117920 and unknown genes or SAG0307_RS118740 or (SAG0307_RS120685 and SAG0307_RS120690 and SAG0307_RS120680)

281. maltose transport via PEP:Pyr PTS
   Maltose [extracellular space] + Phosphoenolpyruvate [cytosol] => Maltose 6-phosphate [cytosol] + Pyruvate [cytosol]
   Genes: SAG0307_RS118905 and SAG0307_RS111845 and SAG0307_RS118905 and unknown gene

282. mannotriose transport via ABC transporter
   ATP [cytosol] + H2O [cytosol] + mannotriose (beta-1,4) [extracellular space] => ADP [cytosol] + H+ [cytosol] + mannotriose (beta-1,4) [cytosol] + phosphate [cytosol]

283. D-mannose transport via PEP:Pyr PTS
   D-Mannose [extracellular space] + Phosphoenolpyruvate [cytosol] => D-Mannose 6-phosphate [cytosol] + Pyruvate [cytosol]
   Genes: (SAG0307_RS118850 or SAG0307_RS114880) or (SAG0307_RS111845 and SAG0307_RS114875 and SAG0307_RS114870 and unknown gene and SAG0307_RS114870)

284. transport of D-Glucuronate Midazolam-glucuronide
   Midazolam-Glucuronide [extracellular space] => Midazolam-Glucuronide [cytosol]
   Genes: 1154898.3.2015_58.peg

285. transport of D-Glucuronate Midazolam Glucuronide
   Midazolam Glucuronide [extracellular space] => Midazolam Glucuronide [cytosol]
   Genes: 1154898.3.2015_58.peg

286. beta-glucuronidase reaction product export Midazolam
   Midazolam [cytosol] => Midazolam [extracellular space]

287. L-methionyl-L-alanine transport via ABC system
   ATP [cytosol] + H2O [cytosol] + L-methionyl-L-alanine [extracellular space] => ADP [cytosol] + H+ [cytosol] + L-methionyl-L-alanine [cytosol] + phosphate [cytosol]
   Genes: SAG0307_RS114155 or (SAG0307_RS114145 or SAG0307_RS116445) or (SAG0307_RS116450 or SAG0307_RS114150) or (SAG0307_RS114135 or SAG0307_RS112455)

288. D-methionine transport via ABC system
   ATP [cytosol] + H2O [cytosol] + D-Methionine [extracellular space] => ADP [cytosol] + H+ [cytosol] + D-Methionine [cytosol] + phosphate [cytosol]
   Genes: unknown gene and (SAG0307_RS111620 or SAG0307_RS115910 or SAG0307_RS112415) and (SAG0307_RS115925 or SAG0307_RS111615)

289. L-methionine S-oxide transport via ABC system
   ATP [cytosol] + H2O [cytosol] + L-Methionine Sulfoxide [extracellular space] => ADP [cytosol] + H+ [cytosol] + L-Methionine Sulfoxide [cytosol] + phosphate [cytosol]
   Genes: (SAG0307_RS115910 or SAG0307_RS111620 or SAG0307_RS112415) and unknown gene and (SAG0307_RS111615 or SAG0307_RS115925)

290. L-methionine R-oxide transport via ABC system
   ATP [cytosol] + H2O [cytosol] + L-methionine-R-sulfoxide [extracellular space] => ADP [cytosol] + H+ [cytosol] + L-methionine-R-sulfoxide [cytosol] + phosphate [cytosol]
   Genes: (SAG0307_RS115925 or SAG0307_RS111615) and (SAG0307_RS115910 or SAG0307_RS111620 or SAG0307_RS112415) and unknown gene

291. L-methionine transport via ABC system
   ATP [cytosol] + H2O [cytosol] + L-methionine [extracellular space] => ADP [cytosol] + H+ [cytosol] + L-methionine [cytosol] + phosphate [cytosol]
   Genes: 1154898.3.1068_28.peg or 1154898.3.1069_27.peg or 1154898.3.1070_27.peg or 1154898.3.1071_26.peg or 1154898.3.1078_25.peg or 1154898.3.1234_23.peg or 1154898.3.1252_23.peg or 1154898.3.1772_25.peg or 1154898.3.782_23.peg

292. transport of D-Glucuronate Misonidazole Glucuronide
   Misonidazole Glucuronide [extracellular space] => Misonidazole Glucuronide [cytosol]
   Genes: 1154898.3.2015_58.peg

293. beta-glucuronidase reaction product export Misonidazole
   Misonidazole [cytosol] => Misonidazole [extracellular space]

294. Menaquinone secretion (menaquinone 7)
   Menaquinone 7 [extracellular space] => Menaquinone 7 [cytosol]

295. mannitol transport via PEP:Pyr PTS
   D-Mannitol [extracellular space] + Phosphoenolpyruvate [cytosol] => D-Mannitol 1-phosphate [cytosol] + Pyruvate [cytosol]
   Genes: SAG0307_RS111845 and unknown genes

296. manganese transport via ABC system, EC 3.6.3.35
   ATP [cytosol] + H2O [cytosol] + Mn2+ [extracellular space] => ADP [cytosol] + H+ [cytosol] + Mn2+ [cytosol] + phosphate [cytosol]
   Genes: SAG0307_RS116390 and SAG0307_RS116395 and SAG0307_RS116385 and unknown gene

297. manganese transport in via proton symport
   H+ [extracellular space] + Mn2+ [extracellular space] => H+ [cytosol] + Mn2+ [cytosol]
   Genes: SAG0307_RS111470

298. transport of D-Glucuronate Morphine 3-Glucuronide
   Morphine 3-Glucuronide [extracellular space] => Morphine 3-Glucuronide [cytosol]
   Genes: 1154898.3.2015_58.peg

299. transport of D-Glucuronate Morphine 6-Glucuronide
   Morphine 6-Glucuronide [extracellular space] => Morphine 6-Glucuronide [cytosol]
   Genes: 1154898.3.2015_58.peg

300. beta-glucuronidase reaction product export Morphine
   Morphine [cytosol] => Morphine [extracellular space]

301. transport of D-Glucuronate Metronidazole Beta-D-Glucuronide
   Metronidazole Beta-D-Glucuronide [extracellular space] => Metronidazole Beta-D-Glucuronide [cytosol]
   Genes: 1154898.3.2015_58.peg

302. beta-glucuronidase reaction product export Metronidazole
   Metronidazole [cytosol] => Metronidazole [extracellular space]

303. Nicotinic acid transport in via ABC transporter
   ATP [cytosol] + H2O [cytosol] + Nicotinate [extracellular space] => ADP [cytosol] + H+ [cytosol] + Nicotinate [cytosol] + phosphate [cytosol]
   Genes: 1154898.3.1040.peg

304. Sodium Proton Antiporter (H:Na Is 1:1)
   H+ [extracellular space] + Sodium [cytosol] <=> H+ [cytosol] + Sodium [extracellular space]
   Genes: (SAG0307_RS118510 or SAG0307_RS112390) or ((SAG0307_RS118510 or SAG0307_RS112390) and unknown gene)

305. Transport of Ammonium ion, EC 3.2.1.18
   Ammonium [extracellular space] <=> Ammonium [cytosol]

306. transport of D-Glucuronate Nisoldipine (M5) Glucuronide
   Nisoldipine (M5) Glucuronide [extracellular space] => Nisoldipine (M5) Glucuronide [cytosol]
   Genes: 1154898.3.2015_58.peg

307. beta-glucuronidase reaction product export Nisoldipine (M5)
   Nisoldipine (M5) [cytosol] => Nisoldipine (M5) [extracellular space]

Subsystem: Transport, extracellular